Path2Models BMID000000142669: Phosphonate and phosphinate metabolism
Organism: Chamaesiphon minutus PCC 6605
1 reaction and 1 gene.
The model assigns no subsystems; reactions are grouped by the KEGG pathway of their KEGG reaction, so a group may be only a fragment of its pathway. Arrows are two-way because the pipeline did not curate directions.

1. acetyl-CoA:demethylphosphinothricin N-acetyltransferase (MNXR18463_i), EC 2.3.1.-
   H(+) + CoA + N-acetyl demethylphosphinothricin ⇌ acetyl-CoA(4-) + demethyl-phosphinothricin  (intracellular)
   Genes: Cha6605_5621
   KEGG R08871